# Metabolic pathways - Rhizobium rhododendri (part 4 of 8)
KEGG pathway rrho01100
Organism: Rhizobium rhododendri (Prokaryotes > Bacteria > Alphaproteobacteria > Rhizobium)
Projected from a reference pathway through KEGG orthologs, so not all of it need apply to this organism.
Only part of this genome's gene assignments is listed here.

## KDO2-lipid A biosynthesis, Raetz pathway, LpxL-LpxM type (module M00060, partly present)
Step 9: KDO2-lipid IVA <=> Lauroyl-KDO2-lipid IV(A). Dodecanoyl-[acyl-carrier protein] + KDO2-lipid IVA <=> Lauroyl-KDO2-lipid IV(A) + Acyl-carrier protein (R05146, EC 2.3.1.241). Catalysed by Kdo2-lipid IVA lauroyltransferase/acyltransferase: PR018_08335.
Step 10: Lauroyl-KDO2-lipid IV(A) <=> KDO2-lipid A. Reaction R05075.

## Heme biosynthesis, plants and bacteria, glutamate => heme (module M00121, partly present)
Step 1: L-Glutamate <=> L-Glutamyl-tRNA(Glu). tRNA(Glu) + L-Glutamate + ATP <=> L-Glutamyl-tRNA(Glu) + Diphosphate + AMP (R05578, EC 6.1.1.17). Catalysed by glutamyl-tRNA synthetase: gltX (PR018_12510).
Step 2: L-Glutamyl-tRNA(Glu) <=> (S)-4-Amino-5-oxopentanoate. Reaction R04109.
Step 3: (S)-4-Amino-5-oxopentanoate <=> 5-Aminolevulinate. Reaction R02272.
Step 4: 5-Aminolevulinate <=> Porphobilinogen. 2 5-Aminolevulinate <=> Porphobilinogen + 2 H2O (R00036, EC 4.2.1.24). Catalysed by porphobilinogen synthase: hemB (PR018_04345).
Step 5: Porphobilinogen <=> Hydroxymethylbilane. 4 Porphobilinogen + H2O <=> Hydroxymethylbilane + 4 Ammonia (R00084, EC 2.5.1.61). Catalysed by hydroxymethylbilane synthase: hemC (PR018_14435).
Step 6: Hydroxymethylbilane <=> Uroporphyrinogen III. Hydroxymethylbilane <=> Uroporphyrinogen III + H2O (R03165, EC 4.2.1.75). Catalysed by uroporphyrinogen-III synthase: PR018_14440.
Step 7: Uroporphyrinogen III <=> Coproporphyrinogen III. Uroporphyrinogen III <=> Coproporphyrinogen III + 4 CO2 (R03197, EC 4.1.1.37). Catalysed by uroporphyrinogen decarboxylase: hemE (PR018_15620).
Step 8: Coproporphyrinogen III <=> Protoporphyrinogen IX. Coproporphyrinogen III + Oxygen <=> Protoporphyrinogen IX + 2 CO2 + 2 H2O (R03220, EC 1.3.3.3). Catalysed by coproporphyrinogen III oxidase: hemF (PR018_10010). Alternatively: Coproporphyrinogen III + 2 S-Adenosyl-L-methionine <=> Protoporphyrinogen IX + 2 CO2 + 2 L-Methionine + 2 5'-Deoxyadenosine (R06895, EC 1.3.98.3). Catalysed by oxygen-independent coproporphyrinogen III oxidase: hemN (PR018_18775).
Step 9: Protoporphyrinogen IX <=> Protoporphyrin. Protoporphyrinogen IX + 3 Acceptor <=> Protoporphyrin + 3 Reduced acceptor (R12605, EC 1.3.99.-). Catalysed by protoporphyrinogen IX oxidase: hemJ (PR018_15615).
Step 10: Protoporphyrin <=> Heme. Protoporphyrin + Fe2+ <=> Heme + 2 H+ (R00310, EC 4.98.1.1). Catalysed by protoporphyrin/coproporphyrin ferrochelatase: hemH (PR018_11915).

## Cobalamin biosynthesis, cobyrinate a,c-diamide => cobalamin (module M00122, partly present)
Step 1: Cob(II)yrinate a,c diamide <=> Adenosyl cobyrinate a,c diamide. 2 ATP + 2 Cob(II)yrinate a,c diamide + [Reduced NADPH---hemoprotein reductase] <=> 2 Triphosphate + 2 Adenosyl cobyrinate a,c diamide + [Oxidized NADPH---hemoprotein reductase] (R12184, EC 2.5.1.17). Catalysed by cob(I)alamin adenosyltransferase: PR018_13905; cob(I)alamin adenosyltransferase: cobO (PR018_08420).
Step 2: Adenosyl cobyrinate a,c diamide <=> Adenosyl cobyrinate hexaamide. Adenosyl cobyrinate a,c diamide + 4 L-Glutamine + 4 ATP + 4 H2O <=> Adenosyl cobyrinate hexaamide + 4 L-Glutamate + 4 Orthophosphate + 4 ADP (R05225, EC 6.3.5.10). Catalysed by adenosylcobyric acid synthase: PR018_08465.
Step 3: Adenosyl cobyrinate hexaamide <=> Adenosyl cobinamide. ATP + Adenosyl cobyrinate hexaamide + (R)-1-Aminopropan-2-ol <=> ADP + Orthophosphate + Adenosyl cobinamide (R07302, EC 6.3.1.10). Catalysed by cobalamin biosynthesis protein CobC: cobD (PR018_08375); adenosylcobinamide-phosphate synthase: cbiB (PR018_08370).
Step 4: Adenosyl cobinamide <=> Adenosyl cobinamide phosphate. Adenosyl cobinamide + ATP <=> Adenosyl cobinamide phosphate + ADP (R05221, EC 2.7.1.156). Catalysed by adenosylcobinamide kinase / adenosylcobinamide-phosphate guanylyltransferase: cobU (PR018_08435). Alternatively: Adenosyl cobinamide + GTP <=> Adenosyl cobinamide phosphate + GDP (R06558, EC 2.7.1.156). Catalysed by adenosylcobinamide kinase / adenosylcobinamide-phosphate guanylyltransferase: cobU.
- Alternative to steps 3-4: Adenosyl cobyrinate hexaamide <=> Adenosyl cobinamide phosphate. Adenosyl cobyrinate hexaamide + D-1-Aminopropan-2-ol O-phosphate + ATP <=> Adenosyl cobinamide phosphate + ADP + Orthophosphate (R06529, EC 6.3.1.10). Catalysed by cobalamin biosynthesis protein CobC: cobD; adenosylcobinamide-phosphate synthase: cbiB.
Step 5: Adenosyl cobinamide phosphate <=> Adenosine-GDP-cobinamide. Adenosyl cobinamide phosphate + GTP <=> Adenosine-GDP-cobinamide + Diphosphate (R05222, EC 2.7.7.62). Catalysed by adenosylcobinamide kinase / adenosylcobinamide-phosphate guanylyltransferase: cobU.
Step 6: New starting compound: Dimethylbenzimidazole <=> N1-(5-Phospho-alpha-D-ribosyl)-5,6-dimethylbenzimidazole. Nicotinate D-ribonucleotide + Dimethylbenzimidazole <=> Nicotinate + N1-(5-Phospho-alpha-D-ribosyl)-5,6-dimethylbenzimidazole + H+ (R04148, EC 2.4.2.21). Catalysed by nicotinate-nucleotide--dimethylbenzimidazole phosphoribosyltransferase: cobT (PR018_07845).
Step 7: N1-(5-Phospho-alpha-D-ribosyl)-5,6-dimethylbenzimidazole <=> alpha-Ribazole. Reaction R04594.
Step 8: Adenosine-GDP-cobinamide + alpha-Ribazole <=> Cobamide coenzyme. Cobamide coenzyme + GMP <=> Adenosine-GDP-cobinamide + alpha-Ribazole (R05223, EC 2.7.8.26). Catalysed by adenosylcobinamide-GDP ribazoletransferase: PR018_07850.

## Riboflavin biosynthesis, plants and bacteria, GTP => riboflavin/FMN/FAD (module M00125, partly present)
Step 1: GTP <=> 2,5-Diamino-6-(5-phospho-D-ribosylamino)pyrimidin-4(3H)-one. GTP + 4 H2O <=> Formate + 2,5-Diamino-6-(5-phospho-D-ribosylamino)pyrimidin-4(3H)-one + 2 Orthophosphate (R00425, EC 3.5.4.25). Catalysed by 3,4-dihydroxy 2-butanone 4-phosphate synthase / GTP cyclohydrolase II: ribB (PR018_02190).
Step 2: 2,5-Diamino-6-(5-phospho-D-ribosylamino)pyrimidin-4(3H)-one <=> 5-Amino-6-(5'-phosphoribosylamino)uracil. 2,5-Diamino-6-(5-phospho-D-ribosylamino)pyrimidin-4(3H)-one + H2O <=> 5-Amino-6-(5'-phosphoribosylamino)uracil + Ammonia (R03459, EC 3.5.4.26). Catalysed by diaminohydroxyphosphoribosylaminopyrimidine deaminase / 5-amino-6-(5-phosphoribosylamino)uracil reductase: ribD (PR018_04425).
Step 3: 5-Amino-6-(5'-phosphoribosylamino)uracil <=> 5-Amino-6-(5'-phospho-D-ribitylamino)uracil. 5-Amino-6-(5'-phospho-D-ribitylamino)uracil + NADP+ <=> 5-Amino-6-(5'-phosphoribosylamino)uracil + NADPH + H+ (R03458, EC 1.1.1.193). Catalysed by diaminohydroxyphosphoribosylaminopyrimidine deaminase / 5-amino-6-(5-phosphoribosylamino)uracil reductase: ribD.
Step 4: 5-Amino-6-(5'-phospho-D-ribitylamino)uracil <=> 5-Amino-6-(1-D-ribitylamino)uracil. Reaction R07280.
Step 5: New starting compound: D-Ribulose 5-phosphate <=> L-3,4-Dihydroxybutan-2-one 4-phosphate. D-Ribulose 5-phosphate <=> L-3,4-Dihydroxybutan-2-one 4-phosphate + Formate (R07281, EC 4.1.99.12). Catalysed by 3,4-dihydroxy 2-butanone 4-phosphate synthase / GTP cyclohydrolase II: ribB.
Step 6: 5-Amino-6-(1-D-ribitylamino)uracil + L-3,4-Dihydroxybutan-2-one 4-phosphate <=> 6,7-Dimethyl-8-(D-ribityl)lumazine. 5-Amino-6-(1-D-ribitylamino)uracil + L-3,4-Dihydroxybutan-2-one 4-phosphate <=> 6,7-Dimethyl-8-(D-ribityl)lumazine + 2 H2O + Orthophosphate (R04457, EC 2.5.1.78). Catalysed by 6,7-dimethyl-8-ribityllumazine synthase: ribH (PR018_04450), PR018_09320.
Step 7: 6,7-Dimethyl-8-(D-ribityl)lumazine <=> Riboflavin. 2 6,7-Dimethyl-8-(D-ribityl)lumazine <=> Riboflavin + 5-Amino-6-(1-D-ribitylamino)uracil (R00066, EC 2.5.1.9). Catalysed by riboflavin synthase: PR018_04430.
Step 8: Riboflavin <=> FMN. ATP + Riboflavin <=> ADP + FMN (R00549, EC 2.7.1.26). Catalysed by riboflavin kinase / FMN adenylyltransferase: PR018_01695.
Step 9: FMN <=> FAD. ATP + FMN <=> Diphosphate + FAD (R00161, EC 2.7.7.2). Catalysed by riboflavin kinase / FMN adenylyltransferase: PR018_01695.

## Deoxyribonucleotide biosynthesis, ADP/GDP/CDP/UDP => dATP/dGTP/dCTP/dUTP (module M00053, partly present)
Step 1: ADP <=> dADP. dADP + Thioredoxin disulfide + H2O <=> Thioredoxin + ADP (R02017, EC 1.17.4.1). Catalysed by ribonucleoside-diphosphate reductase alpha chain: PR018_05735.
Step 2: dADP <=> dATP. ATP + dADP <=> ADP + dATP (R01137, EC 2.7.4.6). Catalysed by nucleoside-diphosphate kinase: ndk.
Step 3: New starting compound: GDP <=> dGDP. dGDP + Thioredoxin disulfide + H2O <=> GDP + Thioredoxin (R02019, EC 1.17.4.1). Catalysed by ribonucleoside-diphosphate reductase alpha chain: PR018_05735.
Step 4: dGDP <=> dGTP. ATP + dGDP <=> ADP + dGTP (R01857, EC 2.7.4.6). Catalysed by nucleoside-diphosphate kinase: ndk.
Step 5: New starting compound: CDP <=> dCDP. dCDP + Thioredoxin disulfide + H2O <=> Thioredoxin + CDP (R02024, EC 1.17.4.1). Catalysed by ribonucleoside-diphosphate reductase alpha chain: PR018_05735.
Step 6: dCDP <=> dCTP. ATP + dCDP <=> ADP + dCTP (R02326, EC 2.7.4.6). Catalysed by nucleoside-diphosphate kinase: ndk.
Step 7: New starting compound: UDP <=> dUDP. dUDP + Thioredoxin disulfide + H2O <=> Thioredoxin + UDP (R02018, EC 1.17.4.1). Catalysed by ribonucleoside-diphosphate reductase alpha chain: PR018_05735.
Step 8: dUDP <=> dUTP. ATP + dUDP <=> ADP + dUTP (R02331, EC 2.7.4.6). Catalysed by nucleoside-diphosphate kinase: ndk.

## Methionine biosynthesis, aspartate => homoserine => methionine (module M00017, partly present)
Step 1: L-Aspartate <=> 4-Phospho-L-aspartate. Reaction R00480 (PR018_13690), as in step 1 of module M00016.
Step 2: 4-Phospho-L-aspartate <=> L-Aspartate 4-semialdehyde. Reaction R02291 (PR018_15465), as in step 2 of module M00016.
Step 3: L-Aspartate 4-semialdehyde <=> L-Homoserine. Reaction R01773 (PR018_07985), as in step 3 of module M00018. Alternatively: Reaction R01775 (PR018_07985), as in step 3 of module M00018.
Step 4: L-Homoserine <=> O-Succinyl-L-homoserine. Succinyl-CoA + L-Homoserine <=> CoA + O-Succinyl-L-homoserine (R01777, EC 2.3.1.46). Catalysed by homoserine O-succinyltransferase/O-acetyltransferase: metA (PR018_14900).
Step 5: O-Succinyl-L-homoserine <=> L-Cystathionine. Reaction R03260.
Step 6: From the product of step 3: L-Homoserine <=> O-Phospho-L-homoserine. Reaction R01771 (PR018_02320), as in step 4 of module M00018.
Step 7: O-Phospho-L-homoserine <=> L-Cystathionine. Reaction R13363.
Step 8: L-Cystathionine <=> L-Homocysteine. L-Cystathionine + H2O <=> L-Homocysteine + Ammonia + Pyruvate (R01286, EC 4.4.1.13). Catalysed by cysteine-S-conjugate beta-lyase: PR018_05970.
Step 9: L-Homocysteine <=> L-Methionine. 5-Methyltetrahydrofolate + L-Homocysteine <=> Tetrahydrofolate + L-Methionine (R00946, EC 2.1.1.13). Catalysed by 5-methyltetrahydrofolate--homocysteine methyltransferase: metH (PR018_09385).

## Pimeloyl-ACP biosynthesis, BioC-BioH pathway, malonyl-ACP => pimeloyl-ACP (module M00572, partly present)
Step 1: Malonyl-[acyl-carrier protein] <=> Malonyl-[acp] methyl ester. Reaction R09543.
Step 2: Malonyl-[acp] methyl ester <=> 3-Ketoglutaryl-[acp] methyl ester. Malonyl-[acp] methyl ester + Malonyl-[acyl-carrier protein] <=> 3-Ketoglutaryl-[acp] methyl ester + CO2 + Acyl-carrier protein (R10115, EC 2.3.1.179, 2.3.1.41). Catalysed by 3-oxoacyl-[acyl-carrier-protein] synthase I: fabB; 3-oxoacyl-[acyl-carrier-protein] synthase II: fabF, PR018_08345, PR018_08350.
Step 3: 3-Ketoglutaryl-[acp] methyl ester <=> 3-Hydroxyglutaryl-[acp] methyl ester. 3-Ketoglutaryl-[acp] methyl ester + NADPH + H+ <=> 3-Hydroxyglutaryl-[acp] methyl ester + NADP+ (R10116, EC 1.1.1.100). Catalysed by 3-oxoacyl-[acyl-carrier protein] reductase: PR018_02670, PR018_03605, fabG, PR018_13620, PR018_14270, PR018_16605, PR018_19150, PR018_21890, PR018_23185.
Step 4: 3-Hydroxyglutaryl-[acp] methyl ester <=> Enoylglutaryl-[acp] methyl ester. 3-Hydroxyglutaryl-[acp] methyl ester <=> Enoylglutaryl-[acp] methyl ester + H2O (R10117, EC 4.2.1.59). Catalysed by 3-hydroxyacyl-[acyl-carrier-protein] dehydratase: fabZ, PR018_08355.
Step 5: Enoylglutaryl-[acp] methyl ester <=> Glutaryl-[acp] methyl ester. Enoylglutaryl-[acp] methyl ester + NADPH + H+ <=> Glutaryl-[acp] methyl ester + NADP+ (R10118, EC 1.3.1.10). Catalysed by enoyl-[acyl-carrier protein] reductase I: fabI.
Step 6: Glutaryl-[acp] methyl ester <=> 3-Ketopimeloyl-[acp] methyl ester. Glutaryl-[acp] methyl ester + Malonyl-[acyl-carrier protein] <=> 3-Ketopimeloyl-[acp] methyl ester + CO2 + Acyl-carrier protein (R10119, EC 2.3.1.179, 2.3.1.41). Catalysed by 3-oxoacyl-[acyl-carrier-protein] synthase I: fabB; 3-oxoacyl-[acyl-carrier-protein] synthase II: fabF, PR018_08345, PR018_08350.
Step 7: 3-Ketopimeloyl-[acp] methyl ester <=> 3-Hydroxypimeloyl-[acp] methyl ester. 3-Ketopimeloyl-[acp] methyl ester + NADPH + H+ <=> 3-Hydroxypimeloyl-[acp] methyl ester + NADP+ (R10120, EC 1.1.1.100). Catalysed by 3-oxoacyl-[acyl-carrier protein] reductase: PR018_02670, PR018_03605, fabG, PR018_13620, PR018_14270, PR018_16605, PR018_19150, PR018_21890, PR018_23185.
Step 8: 3-Hydroxypimeloyl-[acp] methyl ester <=> Enoylpimeloyl-[acp] methyl ester. 3-Hydroxypimeloyl-[acp] methyl ester <=> Enoylpimeloyl-[acp] methyl ester + H2O (R10121, EC 4.2.1.59). Catalysed by 3-hydroxyacyl-[acyl-carrier-protein] dehydratase: fabZ, PR018_08355.
Step 9: Enoylpimeloyl-[acp] methyl ester <=> Pimeloyl-[acyl-carrier protein] methyl ester. Enoylpimeloyl-[acp] methyl ester + NADPH + H+ <=> Pimeloyl-[acyl-carrier protein] methyl ester + NADP+ (R10122, EC 1.3.1.10). Catalysed by enoyl-[acyl-carrier protein] reductase I: fabI.
Step 10: Pimeloyl-[acyl-carrier protein] methyl ester <=> Pimeloyl-[acyl-carrier protein]. Reaction R09725.

## De novo pyrimidine biosynthesis, glutamine (+ PRPP) => UMP (module M00051, partly present)
Step 1: L-Glutamine <=> Carbamoyl phosphate. 2 ATP + L-Glutamine + HCO3- + H2O <=> 2 ADP + Orthophosphate + L-Glutamate + Carbamoyl phosphate (R00575, EC 6.3.5.5). Catalysed by carbamoyl-phosphate synthase large subunit: carB (PR018_09700); carbamoyl-phosphate synthase small subunit: carA (PR018_09635).
Step 2: Carbamoyl phosphate <=> N-Carbamoyl-L-aspartate. Carbamoyl phosphate + L-Aspartate <=> Orthophosphate + N-Carbamoyl-L-aspartate (R01397, EC 2.1.3.2). Catalysed by aspartate carbamoyltransferase catalytic subunit: PR018_04990.
Step 3: N-Carbamoyl-L-aspartate <=> (S)-Dihydroorotate. (S)-Dihydroorotate + H2O <=> N-Carbamoyl-L-aspartate (R01993, EC 3.5.2.3). Catalysed by dihydroorotase: pyrC (PR018_00490), PR018_04985.
Step 4: (S)-Dihydroorotate <=> Orotate. (S)-Dihydroorotate + Quinone <=> Orotate + Hydroquinone (R01868, EC 1.3.5.2). Catalysed by dihydroorotate dehydrogenase: PR018_00705.
Step 5: Orotate + 5-Phospho-alpha-D-ribose 1-diphosphate <=> Orotidine 5'-phosphate. Orotidine 5'-phosphate + Diphosphate <=> Orotate + 5-Phospho-alpha-D-ribose 1-diphosphate (R01870, EC 2.4.2.10). Catalysed by orotate phosphoribosyltransferase: PR018_00475.
Step 6: Orotidine 5'-phosphate <=> UMP. Orotidine 5'-phosphate <=> UMP + CO2 (R00965, EC 4.1.1.23). Catalysed by orotidine-5'-phosphate decarboxylase: pyrF (PR018_17300).

## Pyrimidine deoxyribonucleotide biosynthesis, UDP => dTTP (module M00938, partly present)
Step 1: UDP <=> dUDP. Reaction R02018 (PR018_05735), as in step 7 of module M00053.
Step 2: dUDP <=> dUTP. Reaction R02331 (ndk), as in step 8 of module M00053.
Step 3: dUTP <=> dUMP. dUTP + H2O <=> dUMP + Diphosphate (R02100, EC 3.6.1.23). Catalysed by dUTP diphosphatase: dut (PR018_17355).
Step 4: dUMP <=> dTMP. dUMP + 5,10-Methylenetetrahydrofolate <=> Dihydrofolate + dTMP (R02101, EC 2.1.1.45). Catalysed by thymidylate synthase: PR018_08820.
Step 5: dTMP <=> dTDP. ATP + dTMP <=> ADP + dTDP (R02094, EC 2.7.4.9). Catalysed by dTMP kinase: tmk (PR018_06905).
Step 6: dTDP <=> dTTP. ATP + dTDP <=> ADP + dTTP (R02093, EC 2.7.4.6). Catalysed by nucleoside-diphosphate kinase: ndk.

## Pyridoxal phosphate biosynthesis, erythrose-4P => pyridoxal-P (module M00124, partly present)
Step 1: D-Erythrose 4-phosphate <=> 4-Phospho-D-erythronate. Reaction R01825.
Step 2: 4-Phospho-D-erythronate <=> 2-Oxo-3-hydroxy-4-phosphobutanoate. Reaction R04210.
Step 3: 2-Oxo-3-hydroxy-4-phosphobutanoate <=> O-Phospho-4-hydroxy-L-threonine. O-Phospho-4-hydroxy-L-threonine + 2-Oxoglutarate <=> 2-Oxo-3-hydroxy-4-phosphobutanoate + L-Glutamate (R05085, EC 2.6.1.52). Catalysed by phosphoserine aminotransferase: PR018_23675.
Step 4: O-Phospho-4-hydroxy-L-threonine <=> 2-Amino-3-oxo-4-phosphonooxybutyrate. O-Phospho-4-hydroxy-L-threonine + NAD+ <=> 2-Amino-3-oxo-4-phosphonooxybutyrate + NADH + H+ (R05681, EC 1.1.1.262). Catalysed by 4-hydroxythreonine-4-phosphate dehydrogenase: pdxA (PR018_04115).
Step 5: 2-Amino-3-oxo-4-phosphonooxybutyrate <=> 3-Amino-2-oxopropyl phosphate. 2-Amino-3-oxo-4-phosphonooxybutyrate <=> 3-Amino-2-oxopropyl phosphate + CO2 (R07406, EC 1.1.1.262). Catalysed by 4-hydroxythreonine-4-phosphate dehydrogenase: pdxA.
Step 6: 3-Amino-2-oxopropyl phosphate <=> Pyridoxine phosphate. 3-Amino-2-oxopropyl phosphate + 1-Deoxy-D-xylulose 5-phosphate <=> Pyridoxine phosphate + Orthophosphate + 2 H2O (R05838, EC 2.6.99.2). Catalysed by pyridoxine 5-phosphate synthase: PR018_08735.
Step 7: Pyridoxine phosphate <=> Pyridoxal phosphate. Pyridoxine phosphate + Oxygen <=> Hydrogen peroxide + Pyridoxal phosphate (R00278, EC 1.4.3.5). Catalysed by pyridoxamine 5'-phosphate oxidase: pdxH (PR018_02240), PR018_20605.

## Purine degradation, xanthine => urea (module M00546, partly present)
Step 1: Xanthine <=> Urate. Reaction R02103 (PR018_11425, PR018_22715, PR018_22845, PR018_11420, PR018_22720, PR018_22850, xdhA, xdhB, PR018_11415, PR018_22725, paoA), as in step 7 of module M00958.
Step 2: Urate <=> 5-Hydroxyisourate. Urate + NADH + H+ + Oxygen <=> 5-Hydroxyisourate + NAD+ + H2O (R09514, EC 1.14.13.113). Catalysed by FAD-dependent urate hydroxylase: PR018_18020.
Step 3: 5-Hydroxyisourate <=> 5-Hydroxy-2-oxo-4-ureido-2,5-dihydro-1H-imidazole-5-carboxylate. 5-Hydroxyisourate + H2O <=> 5-Hydroxy-2-oxo-4-ureido-2,5-dihydro-1H-imidazole-5-carboxylate (R06601, EC 3.5.2.17). Catalysed by 5-hydroxyisourate hydrolase: uraH (PR018_10380).
Step 4: 5-Hydroxy-2-oxo-4-ureido-2,5-dihydro-1H-imidazole-5-carboxylate <=> (S)-Allantoin. Reaction R06604.
Step 5: (S)-Allantoin <=> Allantoate. (S)-Allantoin + H2O <=> Allantoate (R02425, EC 3.5.2.5). Catalysed by allantoinase: puuE (PR018_10420).
Step 6: Allantoate <=> Urea. Allantoate + H2O <=> (S)-Ureidoglycolate + Urea (R02422, EC 3.5.3.4). Catalysed by allantoicase: alc (PR018_10410).

## Thiamine biosynthesis, prokaryotes, AIR (+ DXP/glycine) => TMP/TPP (module M00895, partly present)
Step 1: Sulfur-carrier protein <=> Adenylyl-[sulfur-carrier protein]. Reaction R07459.
Step 2: Adenylyl-[sulfur-carrier protein] <=> Thiocarboxy-[sulfur-carrier protein]. Reaction R07461.
Step 3: New starting compound: Glycine <=> Iminoglycine. Glycine + Oxygen <=> Iminoglycine + Hydrogen peroxide (R07463, EC 1.4.3.19). Catalysed by glycine oxidase: PR018_10430, thiO (PR018_27190).
Step 4: 1-Deoxy-D-xylulose 5-phosphate + Iminoglycine + Thiocarboxy-[sulfur-carrier protein] <=> 2-[(2R,5Z)-2-Carboxy-4-methylthiazol-5(2H)-ylidene]ethyl phosphate. 1-Deoxy-D-xylulose 5-phosphate + Iminoglycine + Thiocarboxy-[sulfur-carrier protein] <=> 2-[(2R,5Z)-2-Carboxy-4-methylthiazol-5(2H)-ylidene]ethyl phosphate + Sulfur-carrier protein + 2 H2O (R10247, EC 2.8.1.10). Catalysed by thiazole synthase: PR018_27200.
Step 5: 2-[(2R,5Z)-2-Carboxy-4-methylthiazol-5(2H)-ylidene]ethyl phosphate <=> 2-(2-Carboxy-4-methylthiazol-5-yl)ethyl phosphate. Reaction R09977.
Step 6: New starting compound: Aminoimidazole ribotide <=> 4-Amino-2-methyl-5-(phosphooxymethyl)pyrimidine. Aminoimidazole ribotide + S-Adenosyl-L-methionine <=> 4-Amino-2-methyl-5-(phosphooxymethyl)pyrimidine + 5'-Deoxyadenosine + L-Methionine + Formate + CO (R03472, EC 4.1.99.17). Catalysed by phosphomethylpyrimidine synthase: thiC (PR018_27185).
Step 7: 4-Amino-2-methyl-5-(phosphooxymethyl)pyrimidine <=> 4-Amino-5-hydroxymethyl-2-methylpyrimidine diphosphate. ATP + 4-Amino-2-methyl-5-(phosphooxymethyl)pyrimidine <=> ADP + 4-Amino-5-hydroxymethyl-2-methylpyrimidine diphosphate (R04509, EC 2.7.4.7). Catalysed by hydroxymethylpyrimidine/phosphomethylpyrimidine kinase: thiD (PR018_27210).
Step 8: 4-Amino-5-hydroxymethyl-2-methylpyrimidine diphosphate + 2-(2-Carboxy-4-methylthiazol-5-yl)ethyl phosphate <=> Thiamin monophosphate. 4-Amino-5-hydroxymethyl-2-methylpyrimidine diphosphate + 2-(2-Carboxy-4-methylthiazol-5-yl)ethyl phosphate <=> Thiamin monophosphate + Diphosphate + CO2 (R10712, EC 2.5.1.3). Catalysed by thiamine-phosphate pyrophosphorylase: PR018_11750, PR018_27205.
Step 9: Thiamin monophosphate <=> Thiamin diphosphate. Reaction R00617.

## Pantothenate biosynthesis, valine/L-aspartate => pantothenate (module M00119, partly present)
Step 1: L-Valine <=> 3-Methyl-2-oxobutanoic acid. Reaction R01214 (PR018_02955, PR018_09545), as in step 5 of module M00019.
Step 2: 3-Methyl-2-oxobutanoic acid <=> 2-Dehydropantoate. 5,10-Methylenetetrahydrofolate + 3-Methyl-2-oxobutanoic acid + H2O <=> Tetrahydrofolate + 2-Dehydropantoate (R01226, EC 2.1.2.11). Catalysed by 3-methyl-2-oxobutanoate hydroxymethyltransferase: panB (PR018_08945).
Step 3: 2-Dehydropantoate <=> (R)-Pantoate. (R)-Pantoate + NADP+ <=> 2-Dehydropantoate + NADPH + H+ (R02472, EC 1.1.1.169). Catalysed by 2-dehydropantoate 2-reductase: PR018_05695, PR018_16610, PR018_19025, PR018_21530.
Step 4: New starting compound: L-Aspartate <=> beta-Alanine. Reaction R00489.
Step 5: (R)-Pantoate + beta-Alanine <=> Pantothenate. ATP + (R)-Pantoate + beta-Alanine <=> AMP + Diphosphate + Pantothenate (R02473, EC 6.3.2.1). Catalysed by pantoate--beta-alanine ligase: panC (PR018_08940).

## Assimilatory sulfate reduction, sulfate => H2S (module M00176, partly present)
Step 1: Sulfate <=> Adenylyl sulfate. ATP + Sulfate <=> Diphosphate + Adenylyl sulfate (R00529, EC 2.7.7.4). Catalysed by bifunctional enzyme CysN/CysC: cysC (PR018_06970); sulfate adenylyltransferase subunit 1: cysN (PR018_02730); sulfate adenylyltransferase subunit 2: cysD (PR018_02735).
Step 2: Adenylyl sulfate <=> 3'-Phosphoadenylyl sulfate. ATP + Adenylyl sulfate <=> ADP + 3'-Phosphoadenylyl sulfate (R00509, EC 2.7.1.25). Catalysed by bifunctional enzyme CysN/CysC: cysC.
Step 3: 3'-Phosphoadenylyl sulfate <=> Sulfite. Thioredoxin + 3'-Phosphoadenylyl sulfate <=> Thioredoxin disulfide + Sulfite + Adenosine 3',5'-bisphosphate (R02021, EC 1.8.4.8). Catalysed by phosphoadenosine phosphosulfate reductase: PR018_02740.
Step 4: Sulfite <=> Hydrogen sulfide. Hydrogen sulfide + 3 NADP+ + 3 H2O <=> Sulfite + 3 NADPH + 3 H+ (R00858, EC 1.8.1.2). Catalysed by sulfite reductase (NADPH) hemoprotein beta-component: PR018_06255.

## Galactonate degradation, De Ley-Doudoroff pathway, galactonate => glycerate-3P (module M00552, partly present)
Step 1: D-Galactonate <=> 2-Dehydro-3-deoxy-D-galactonate. Reaction R03033.
Step 2: 2-Dehydro-3-deoxy-D-galactonate <=> 2-Dehydro-3-deoxy-6-phospho-D-galactonate. ATP + 2-Dehydro-3-deoxy-D-galactonate <=> ADP + 2-Dehydro-3-deoxy-6-phospho-D-galactonate (R03387, EC 2.7.1.58). Catalysed by 2-dehydro-3-deoxygalactonokinase: PR018_01825.
Step 3: 2-Dehydro-3-deoxy-6-phospho-D-galactonate <=> D-Glyceraldehyde 3-phosphate. 2-Dehydro-3-deoxy-6-phospho-D-galactonate <=> Pyruvate + D-Glyceraldehyde 3-phosphate (R01064, EC 4.1.2.21). Catalysed by 2-dehydro-3-deoxyphosphogalactonate aldolase: PR018_01820.
Step 4: D-Glyceraldehyde 3-phosphate <=> 3-Phospho-D-glyceroyl phosphate. Reaction R01061 (gap), as in step 2 of module M00002.
Step 5: 3-Phospho-D-glyceroyl phosphate <=> 3-Phospho-D-glycerate. Reaction R01512 (PR018_11630), as in step 3 of module M00002.

## Proline metabolism (module M00972, partly present)
Step 1: L-Ornithine <=> L-Glutamate 5-semialdehyde. L-Ornithine + 2-Oxoglutarate <=> L-Glutamate 5-semialdehyde + L-Glutamate (R00667, EC 2.6.1.13). Catalysed by ornithine--oxo-acid transaminase: rocD (PR018_14245).
Step 2: L-Glutamate 5-semialdehyde <=> (S)-1-Pyrroline-5-carboxylate. L-Glutamate 5-semialdehyde <=> (S)-1-Pyrroline-5-carboxylate + H2O (R03314). Non-enzymatic.
Step 3: (S)-1-Pyrroline-5-carboxylate <=> L-Proline. L-Proline + NAD+ <=> (S)-1-Pyrroline-5-carboxylate + NADH + H+ (R01248, EC 1.5.1.2). Catalysed by pyrroline-5-carboxylate reductase: PR018_09550, proC. Alternatively: Reaction R01251 (PR018_09550, proC), as in step 4 of module M00015.
Step 4: L-Proline <=> (S)-1-Pyrroline-5-carboxylate. Reaction R01253 (putA), as in step 1 of module M00970.

## Phenylalanine biosynthesis, chorismate => phenylpyruvate => phenylalanine (module M00024, partly present)
Step 1: Chorismate <=> Prephenate (R01715, EC 5.4.99.5). Catalysed by chorismate mutase: PR018_14690.
Step 2: Prephenate <=> Phenylpyruvate. Prephenate <=> Phenylpyruvate + H2O + CO2 (R01373, EC 4.2.1.51, 4.2.1.91). Catalysed by cyclohexadienyl dehydratase: PR018_18610; prephenate dehydratase: PR018_13145.
Step 3: Phenylpyruvate <=> L-Phenylalanine. L-Phenylalanine + 2-Oxoglutarate <=> Phenylpyruvate + L-Glutamate (R00694, EC 2.6.1.1, 2.6.1.9). Catalysed by aspartate aminotransferase: PR018_09790; histidinol-phosphate aminotransferase: PR018_03685, hisC.

## GABA (gamma-Aminobutyrate) shunt (module M00027, partly present)
Step 1: L-Glutamate <=> 4-Aminobutanoate. Reaction R00261.
Step 2: 4-Aminobutanoate <=> Succinate semialdehyde. 4-Aminobutanoate + Pyruvate <=> Succinate semialdehyde + L-Alanine (R10178, EC 2.6.1.96). Catalysed by 4-aminobutyrate---pyruvate transaminase: PR018_27370.
Step 3: Succinate semialdehyde <=> Succinate. Succinate semialdehyde + NAD+ + H2O <=> Succinate + NADH + H+ (R00713, EC 1.2.1.16). Catalysed by succinate-semialdehyde dehydrogenase / glutarate-semialdehyde dehydrogenase: PR018_12695, PR018_23795, PR018_26915. Alternatively: Succinate semialdehyde + NADP+ + H2O <=> Succinate + NADPH + H+ (R00714, EC 1.2.1.16, 1.2.1.79). Catalysed by succinate-semialdehyde dehydrogenase / glutarate-semialdehyde dehydrogenase: PR018_12695, PR018_23795, PR018_26915.

## Glucuronate degradation, glucuronate => pyruvate + glyceraldehyde-3P (module M00061, partly present)
Step 1: D-Glucuronate <=> D-Fructuronate. Reaction R01482.
Step 2: D-Fructuronate <=> D-Mannonate. Reaction R02454.
Step 3: D-Mannonate <=> 2-Dehydro-3-deoxy-D-gluconate. D-Mannonate <=> 2-Dehydro-3-deoxy-D-gluconate + H2O (R05606, EC 4.2.1.8). Catalysed by mannonate dehydratase: uxuA (PR018_15145).
Step 4: 2-Dehydro-3-deoxy-D-gluconate <=> 2-Dehydro-3-deoxy-6-phospho-D-gluconate. ATP + 2-Dehydro-3-deoxy-D-gluconate <=> ADP + 2-Dehydro-3-deoxy-6-phospho-D-gluconate (R01541, EC 2.7.1.45). Catalysed by 2-dehydro-3-deoxygluconokinase: PR018_10265.
Step 5: 2-Dehydro-3-deoxy-6-phospho-D-gluconate <=> Pyruvate + D-Glyceraldehyde 3-phosphate. Reaction R05605 (PR018_12330), as in step 4 of module M00008.

## CMP-KDO biosynthesis, ribulose-5P => CMP-KDO (module M00063, partly present)
Step 1: D-Ribulose 5-phosphate <=> D-Arabinose 5-phosphate. D-Arabinose 5-phosphate <=> D-Ribulose 5-phosphate (R01530, EC 5.3.1.13). Catalysed by arabinose-5-phosphate isomerase: PR018_11955.
Step 2: D-Arabinose 5-phosphate <=> 3-Deoxy-D-manno-octulosonate 8-phosphate. 3-Deoxy-D-manno-octulosonate 8-phosphate + Orthophosphate <=> Phosphoenolpyruvate + D-Arabinose 5-phosphate + H2O (R03254, EC 2.5.1.55). Catalysed by 2-dehydro-3-deoxyphosphooctonate aldolase (KDO 8-P synthase): kdsA (PR018_06125).
Step 3: 3-Deoxy-D-manno-octulosonate 8-phosphate <=> 3-Deoxy-D-manno-octulosonate. Reaction R03350.
Step 4: 3-Deoxy-D-manno-octulosonate <=> CMP-3-deoxy-D-manno-octulosonate. CTP + 3-Deoxy-D-manno-octulosonate <=> Diphosphate + CMP-3-deoxy-D-manno-octulosonate (R03351, EC 2.7.7.38). Catalysed by 3-deoxy-manno-octulosonate cytidylyltransferase (CMP-KDO synthetase): PR018_13140.

## Isoleucine biosynthesis, pyruvate => 2-oxobutanoate (module M00535, partly present)
Step 1: Pyruvate <=> (R)-2-Methylmalate. Reaction R07399.
Step 2: (R)-2-Methylmalate <=> 2-Methylmaleate. (R)-2-Methylmalate <=> 2-Methylmaleate + H2O (R03896, EC 4.2.1.35). Catalysed by 3-isopropylmalate/(R)-2-methylmalate dehydratase large subunit: leuC; 3-isopropylmalate/(R)-2-methylmalate dehydratase small subunit: leuD.
Step 3: 2-Methylmaleate <=> D-erythro-3-Methylmalate. 2-Methylmaleate + H2O <=> D-erythro-3-Methylmalate (R03898, EC 4.2.1.35). Catalysed by 3-isopropylmalate/(R)-2-methylmalate dehydratase large subunit: leuC; 3-isopropylmalate/(R)-2-methylmalate dehydratase small subunit: leuD.
Step 4: D-erythro-3-Methylmalate <=> 2-Oxobutanoate. 2-Oxobutanoate + CO2 + NADH + H+ <=> D-erythro-3-Methylmalate + NAD+ (R00994, EC 1.1.1.85). Catalysed by 3-isopropylmalate dehydrogenase: leuB.

## Hydroxyproline degradation, trans-4-hydroxy-L-proline => 2-oxoglutarate (module M00948, partly present)
Step 1: Hydroxyproline <=> cis-4-Hydroxy-D-proline. Reaction R03296.
Step 2: cis-4-Hydroxy-D-proline <=> 1-Pyrroline-4-hydroxy-2-carboxylate. cis-4-Hydroxy-D-proline + Acceptor <=> 1-Pyrroline-4-hydroxy-2-carboxylate + Reduced acceptor (R11428, EC 1.5.99.-). Catalysed by D-hydroxyproline dehydrogenase subunit gamma: PR018_20895.
Step 3: 1-Pyrroline-4-hydroxy-2-carboxylate <=> 2,5-Dioxopentanoate. 1-Pyrroline-4-hydroxy-2-carboxylate + H2O <=> 2,5-Dioxopentanoate + Ammonia (R02280, EC 3.5.4.22). Catalysed by 1-pyrroline-4-hydroxy-2-carboxylate deaminase: PR018_18320.
Step 4: 2,5-Dioxopentanoate <=> 2-Oxoglutarate. 2,5-Dioxopentanoate + NADP+ + H2O <=> 2-Oxoglutarate + NADPH + H+ (R00264, EC 1.2.1.26, 1.2.1.3). Catalysed by aldehyde dehydrogenase (NAD+): PR018_23785, PR018_24540; 2,5-dioxopentanoate dehydrogenase: PR018_12940.

## Thiamine salvage pathway, HMP/HET => TMP (module M00899, partly present)
Step 1: 5-(2-Hydroxyethyl)-4-methylthiazole <=> 4-Methyl-5-(2-phosphooxyethyl)thiazole. Reaction R04448.
Step 2: New starting compound: 4-Amino-5-hydroxymethyl-2-methylpyrimidine <=> 4-Amino-2-methyl-5-(phosphooxymethyl)pyrimidine. ATP + 4-Amino-5-hydroxymethyl-2-methylpyrimidine <=> ADP + 4-Amino-2-methyl-5-(phosphooxymethyl)pyrimidine (R03471, EC 2.7.1.49). Catalysed by hydroxymethylpyrimidine/phosphomethylpyrimidine kinase: thiD.
Step 3: 4-Amino-2-methyl-5-(phosphooxymethyl)pyrimidine <=> 4-Amino-5-hydroxymethyl-2-methylpyrimidine diphosphate. Reaction R04509 (thiD), as in step 7 of module M00895.
Step 4: 4-Amino-5-hydroxymethyl-2-methylpyrimidine diphosphate + 4-Methyl-5-(2-phosphooxyethyl)thiazole <=> Thiamin monophosphate. 4-Amino-5-hydroxymethyl-2-methylpyrimidine diphosphate + 4-Methyl-5-(2-phosphooxyethyl)thiazole <=> Diphosphate + Thiamin monophosphate (R03223, EC 2.5.1.3). Catalysed by thiamine-phosphate pyrophosphorylase: PR018_11750, PR018_27205.

## UDP-MurNAc biosynthesis, anhMurNAc => UDP-MurNAc (module M00996, partly present)
Step 1: 1,6-Anhydro-N-acetyl-beta-muramate <=> N-Acetylmuramic acid 6-phosphate. ATP + 1,6-Anhydro-N-acetyl-beta-muramate + H2O <=> ADP + N-Acetylmuramic acid 6-phosphate (R12755, EC 2.7.1.170). Catalysed by anhydro-N-acetylmuramic acid kinase: PR018_07215.
Step 2: N-Acetylmuramic acid 6-phosphate <=> N-Acetylmuramate. Reaction R11785.
Step 3: N-Acetylmuramate <=> N-Acetylmuramic acid alpha-1-phosphate. N-Acetylmuramate + ATP <=> N-Acetylmuramic acid alpha-1-phosphate + ADP (R11024, EC 2.7.1.221). Catalysed by N-acetylmuramate 1-kinase: tsaE (PR018_15760).
Step 4: N-Acetylmuramic acid alpha-1-phosphate <=> UDP-N-acetylmuramate. N-Acetylmuramic acid alpha-1-phosphate + UTP <=> UDP-N-acetylmuramate + Diphosphate (R11025, EC 2.7.7.99). Catalysed by N-acetyl-alpha-D-muramate 1-phosphate uridylyltransferase: PR018_15755.

## Methionine degradation (module M00035, partly present)
Step 1: L-Methionine <=> S-Adenosyl-L-methionine. Orthophosphate + Diphosphate + S-Adenosyl-L-methionine <=> ATP + L-Methionine + H2O (R00177, EC 2.5.1.6). Catalysed by S-adenosylmethionine synthetase: metK (PR018_00240).
Step 2: S-Adenosyl-L-methionine <=> S-Adenosyl-L-homocysteine. Reaction R04858.
